One subsystem of Lactobacillus curvatus strain RI-124 (Tjmoutinho/Lactobacillus), a genome-scale metabolic model of Latilactobacillus curvatus: 3 reactions and 4 genes.
The model file names no subsystems; reactions are grouped by the subsystem or pathway that their identifiers have in BiGG, VMH, KEGG or MetaCyc, so a group may be only a fragment of its pathway.

1. ATP:D-fructose-6-phosphate 1-phosphotransferase, EC 2.7.1.11
   ATP + D-fructose-6-phosphate ⇌ ADP + H+ + D-fructose-1,6-bisphosphate  (cytosol)
   Genes: 28038__SBML_DOTSBML_DOT__peg.511 or 28038__SBML_DOTSBML_DOT__peg.181

2. D-Fructose-1,6-bisphosphate 1-phosphohydrolase, EC 3.1.3.11
   H2O + D-fructose-1,6-bisphosphate → Phosphate + D-fructose-6-phosphate  (cytosol)
   Genes: 28038__SBML_DOTSBML_DOT__peg.70

3. D-fructose-1,6-bisphosphate D-glyceraldehyde-3-phosphate-lyase (glycerone-phosphate-forming), EC 4.1.2.13
   D-fructose-1,6-bisphosphate ⇌ Glycerone-phosphate + Glyceraldehyde3-phosphate  (cytosol)
   Genes: 28038__SBML_DOTSBML_DOT__peg.1439

Subsystem: Methane metabolism